One subsystem of SF_295_Zielinski_2017_core (PhysiCelldFBA/dfba_sbml_models), a genome-scale metabolic model of Homo sapiens: 7 reactions and 16 genes.
The model file names no subsystems; reactions are grouped by the subsystem or pathway that their identifiers have in BiGG, VMH, KEGG or MetaCyc, so a group may be only a fragment of its pathway.

reaction | equation | compartment | EC | gene rule | PMID
glucose transport (uniport) | D-Glucose [extracellular space] <-> D-Glucose [cytosol] | several | - | SLC2A7 or SLC2A8 or SLC2A9 or SLC2A9 or SLC2A10 or SLC2A11 or SLC2A12 or SLC2A2 or SLC2A1 or SLC2A3 or SLC2A4 or SLC2A6 or SLC2A14 | -
ornithine transport via diffusion (extracellular to cytosol) | Ornithine [extracellular space] <-> Ornithine [cytosol] | several | - | SLC7A1 or SLC7A2 or SLC7A3 | -
r0838 | Ammonium [cytosol] <-> Ammonium [mitochondrion] | several | - | HIBCH | -
MAL Lte | L-Malate [extracellular space] <-> L-Malate [cytosol] | several | - | - | -
2AOBUTtm | L-2-Amino-3-oxobutanoate [cytosol] <-> L-2-Amino-3-oxobutanoate [mitochondrion] | several | - | - | -
Kt | potassium [cytosol] -> potassium [extracellular space] | several | - | - | -
R1coa_hs_ter | R group 1 Coenzyme A homo sapiens [cytosol] <-> R group 1 Coenzyme A homo sapiens [endoplasmic reticulum] | several | - | - | -

Subsystem: Transport